One subsystem of SRR22360817_bin.3 (ParkinsonLab/Chicken_microbiome), a genome-scale metabolic model of an organism or community that the file does not name: 28 reactions and 3 genes.
The model file names no subsystems; reactions are grouped by the subsystem or pathway that their identifiers have in BiGG, VMH, KEGG or MetaCyc, so a group may be only a fragment of its pathway.

1. Butyryl-[acyl-carrier protein]:malonyl-CoA C-acyltransferase(decarboxylating, oxoacyl- and enoyl-reducing), EC 1.3.1.9
   H+ + NADH + But-2-enoyl-[acyl-carrier protein] → NAD + Butyryl-ACP  (cytosol)
   Genes: k141_205133_522_1286

2. Tetradecanoyl-[acyl-carrier protein]:malonyl-CoA C-acyltransferase(decarboxylating, oxoacyl- and enoyl-reducing), EC 1.3.1.9
   H+ + NADH + (2E)-Tetradecenoyl-[acp] → NAD + Myristoyl-ACP  (cytosol)
   Genes: k141_205133_522_1286

3. Dodecanoyl-[acyl-carrier protein]:malonyl-CoA C-acyltransferase(decarboxylating, oxoacyl- and enoyl-reducing), EC 1.3.1.9
   H+ + NADH + (2E)-Dodecenoyl-[acp] → NAD + Dodecanoyl-ACP  (cytosol)
   Genes: k141_205133_522_1286

4. Dodecanoyl-[acyl-carrier-protein] hydrolase, EC 3.1.2.21
   H2O + Dodecanoyl-ACP → H+ + ACP + ddca  (cytosol)
   Genes: k141_2236_2363_219

5. Octanoyl-[acyl-carrier protein]:malonyl-CoA C-acyltransferase(decarboxylating, oxoacyl- and enoyl-reducing), EC 1.3.1.9
   H+ + NADH + (2E)-Octenoyl-[acp] → NAD + Octanoyl-ACP  (cytosol)
   Genes: k141_205133_522_1286

6. Hexanoyl-[acyl-carrier protein]:malonyl-CoA C-acyltransferase(decarboxylating, oxoacyl- and enoyl-reducing), EC 1.3.1.9
   H+ + NADH + (2E)-Hexenoyl-[acp] → NAD + Hexanoyl-ACP  (cytosol)
   Genes: k141_205133_522_1286

7. Decanoyl-[acyl-carrier protein]:malonyl-CoA C-acyltransferase(decarboxylating, oxoacyl- and enoyl-reducing), EC 1.3.1.9
   H+ + NADH + (2E)-Decenoyl-[acp] → NAD + Decanoyl-ACP  (cytosol)
   Genes: k141_205133_522_1286

8. Hexadecanoyl-[acyl-carrier protein]:malonyl-CoA C-acyltransferase(decarboxylating, oxoacyl- and enoyl-reducing), EC 1.3.1.9
   H+ + NADH + (2E)-Hexadecenoyl-[acp] → NAD + hexadecanoyl-acp  (cytosol)
   Genes: k141_205133_522_1286

9. Tetradecanoyl-[acyl-carrier protein]:malonyl-CoA C-acyltransferase(decarboxylating, oxoacyl- and enoyl-reducing and thioester-hydrolysing), EC 1.3.1.39, 1.3.1.10
   H+ + NADPH + (2E)-Tetradecenoyl-[acp] → NADP + Myristoyl-ACP  (cytosol)
   Genes: k141_205133_525_1280

10. Octanoyl-[acyl-carrier protein]:malonyl-CoA C-acyltransferase(decarboxylating, oxoacyl- and enoyl-reducing and thioester-hydrolysing), EC 1.3.1.39, 1.3.1.10
   H+ + NADPH + (2E)-Octenoyl-[acp] → NADP + Octanoyl-ACP  (cytosol)
   Genes: k141_205133_525_1280

11. Butyryl-[acyl-carrier protein]:malonyl-CoA C-acyltransferase(decarboxylating, oxoacyl- and enoyl-reducing and thioester-hydrolysing), EC 1.3.1.39, 1.3.1.10
   H+ + NADPH + But-2-enoyl-[acyl-carrier protein] → NADP + Butyryl-ACP  (cytosol)
   Genes: k141_205133_525_1280

12. Hexadecanoyl-[acyl-carrier protein:malonyl-CoA C-acyltransferase(decarboxylating, oxoacyl- and enoyl-reducing and thioester-hydrolysing), EC 1.3.1.39, 1.3.1.10
   H+ + NADPH + (2E)-Hexadecenoyl-[acp] → NADP + hexadecanoyl-acp  (cytosol)
   Genes: k141_205133_525_1280

13. Dodecanoyl-[acyl-carrier protein]: malonyl-CoA C-acyltransferase(decarboxylating, oxoacyl- and enoyl-reducing and thioester-hydrolysing), EC 1.3.1.39, 1.3.1.10
   H+ + NADPH + (2E)-Dodecenoyl-[acp] → NADP + Dodecanoyl-ACP  (cytosol)
   Genes: k141_205133_525_1280

14. Decanoyl-[acyl-carrier protein]:malonyl-CoA C-acyltransferase(decarboxylating, oxoacyl- and enoyl-reducing and thioester-hydrolysing), EC 1.3.1.39, 1.3.1.10
   H+ + NADPH + (2E)-Decenoyl-[acp] → NADP + Decanoyl-ACP  (cytosol)
   Genes: k141_205133_525_1280

15. Hexanoyl-[acyl-carrier protein]:oxoacyl- and enoyl-reducing and thioester-hydrolysing), EC 1.3.1.39, 1.3.1.10
   H+ + NADPH + (2E)-Hexenoyl-[acp] → NADP + Hexanoyl-ACP  (cytosol)
   Genes: k141_205133_525_1280

16. acyl-[acyl-carrier-protein]:NAD+ oxidoreductase, EC 1.3.1.9
   H+ + NADH + trans-2,3-Dehydroacyl-[acyl-carrier protein] → NAD + Acyl-[acyl-carrier protein]  (cytosol)
   Genes: k141_205133_522_1286

17. Acyl-[acyl-carrier protein]:NADP+ oxidoreductase (A-specific), EC 1.3.1.39, 1.3.1.10
   H+ + NADPH + trans-2,3-Dehydroacyl-[acyl-carrier protein] → NADP + Acyl-[acyl-carrier protein]  (cytosol)
   Genes: k141_205133_525_1280

18. rxn07579, EC 1.3.1.9
   H+ + NADH + (2E)-Octadecenoyl-[acp] → NAD + Stearoyl-[acyl-carrier protein]  (cytosol)
   Genes: k141_205133_522_1286

19. enoyl-[acyl-carrier-protein] reductase (NADH) (n-C12:1), EC 1.3.1.9
   H+ + NADH + trans-3-cis-5-dodecenoyl-[acyl-carrier protein] ⇌ NAD + cis-dodec-5-enoyl-[acyl-carrier protein]  (cytosol)
   Genes: k141_205133_522_1286

20. enoyl-[acyl-carrier-protein] reductase (NADPH) (n-C12:1), EC 1.3.1.39, 1.3.1.10
   H+ + NADPH + trans-3-cis-5-dodecenoyl-[acyl-carrier protein] ⇌ NADP + cis-dodec-5-enoyl-[acyl-carrier protein]  (cytosol)
   Genes: k141_205133_525_1280

21. enoyl-[acyl-carrier-protein] reductase (NADH) (n-C14:1), EC 1.3.1.9
   H+ + NADH + trans-3-cis-7-myristoleoyl-[acyl-carrier protein] ⇌ NAD + Tetradecenoyl-ACP  (cytosol)
   Genes: k141_205133_522_1286

22. enoyl-[acyl-carrier-protein] reductase (NADPH) (n-C14:1), EC 1.3.1.39, 1.3.1.10
   H+ + NADPH + trans-3-cis-7-myristoleoyl-[acyl-carrier protein] ⇌ NADP + Tetradecenoyl-ACP  (cytosol)
   Genes: k141_205133_525_1280

23. trans hexadecenoyl-[acp] reductase, EC 1.3.1.9
   H+ + NADH + (2E)-Hexadecenoyl-[acp] → NAD + Palmitoyl-ACP  (cytosol)
   Genes: k141_205133_522_1286

24. trans hexadecenoyl-[acp] reductase (NADPH, B-specific), EC 1.3.1.39, 1.3.1.10
   H+ + NADPH + (2E)-Hexadecenoyl-[acp] ⇌ NADP + Palmitoyl-ACP  (cytosol)
   Genes: k141_205133_525_1280

25. enoyl-[acyl-carrier-protein] reductase (NADH) (n-C16:1), EC 1.3.1.9
   H+ + NADH + trans-3-cis-9-palmitoleoyl-[acyl-carrier protein] ⇌ NAD + Hexadecenoyl-ACP  (cytosol)
   Genes: k141_205133_522_1286

26. enoyl-[acyl-carrier-protein] reductase (NADPH) (n-C16:1), EC 1.3.1.39, 1.3.1.10
   H+ + NADPH + trans-3-cis-9-palmitoleoyl-[acyl-carrier protein] ⇌ NADP + Hexadecenoyl-ACP  (cytosol)
   Genes: k141_205133_525_1280

27. enoyl-[acyl-carrier-protein] reductase (NADH) (n-C18:1), EC 1.3.1.9
   H+ + NADH + trans-3-cis-11-vacceoyl-[acyl-carrier protein] ⇌ NAD + Octadecenoyl-ACP  (cytosol)
   Genes: k141_205133_522_1286

28. enoyl-[acyl-carrier-protein] reductase (NADPH) (n-C18:1), EC 1.3.1.39, 1.3.1.10
   H+ + NADPH + trans-3-cis-11-vacceoyl-[acyl-carrier protein] ⇌ NADP + Octadecenoyl-ACP  (cytosol)
   Genes: k141_205133_525_1280

Genes: k141_205133_522_1286, k141_205133_525_1280, k141_2236_2363_219

Subsystem: odd iso-branched-chain fatty acid biosynthesis